(lab-lla)-(iLLA516).seqplus (SystemsBioinformatics/cbmpy-metadraft-templates): Carbohydrates and related molecules
Organism: an organism or community that the file does not name
3 reactions and 3 genes.
The model file names no subsystems; reactions are grouped by the subsystem or pathway that their identifiers have in BiGG, VMH, KEGG or MetaCyc, so a group may be only a fragment of its pathway.

1. beta glucosidase cellobiose (BG_CELLB), EC 3.2.1.21, 3.2.1.74
   cellobiose + H2O -> 2 D Glucose  (extra_organism)
   Genes: COBRAProtein254

2. Salicin 6 phosphate glucohydrolase (S6PG), EC 3.2.1.86
   Salicin 6 phosphate + H2O -> 2 Hydroxymethyl phenol + D Glucose 6 phosphate  (cytosol)
   Genes: COBRAProtein91

3. b phosphoglucomutase (PGMT_B), EC 5.4.2.6
   beta D glucose 6 phosphate <-> beta D Glucose 1 phosphate  (cytosol)
   Genes: COBRAProtein90

Genes: COBRAProtein254, COBRAProtein91, COBRAProtein90